Glutamate metabolism in Bacteroides fragilis 638R
Subsystem of AGORA 1.03 Bacteroides fragilis 638R, a genome-scale metabolic model of Bacteroides fragilis 638R. It holds 9 reactions and 10 genes.

- D-Glutamate ⇌ L-glutamate(1-) in the cytosol. glutamate racemase (EC 5.1.1.3), encoded by 862962.26.peg.525.
- ATP + L-glutamate(1-) + Ammonium → ADP + L-glutamine + proton + hydrogenphosphate in the cytosol. Glutamine Synthetase (EC 6.3.1.2), encoded by 862962.26.peg.1040 or 862962.26.peg.2407.
- L-glutamine + Water → L-glutamate(1-) + Ammonium in the cytosol. glutaminase (EC 1.4.1.13, 1.4.7.1, 3.5.1.2), encoded by 862962.26.peg.468.
- L-glutamate(1-) + proton → 4-Aminobutanoate + carbon dioxide in the cytosol. Glutamate Decarboxylase (EC 4.1.1.15), encoded by 862962.26.peg.467.
- L-glutamate(1-) + Water + Nicotinamide adenine dinucleotide → 2-Oxoglutarate + proton + Nicotinamide adenine dinucleotide - reduced + Ammonium in the cytosol. glutamate dehydrogenase (NAD) (EC 1.4.1.2, 1.4.1.3, 1.4.1.4), encoded by 862962.26.peg.3568 or 862962.3.peg.3583 or 862962.26.peg.3597.
- L-glutamate(1-) + Water + Nicotinamide adenine dinucleotide phosphate ⇌ 2-Oxoglutarate + proton + Nicotinamide adenine dinucleotide phosphate - reduced + Ammonium in the cytosol. glutamate dehydrogenase (NADP) (EC 1.4.1.13, 1.4.1.3, 1.4.1.4), encoded by 862962.26.peg.3568 or 862962.3.peg.3583 or 862962.26.peg.3597.
- 2 L-glutamate(1-) + Nicotinamide adenine dinucleotide phosphate ⇌ 2-Oxoglutarate + L-glutamine + proton + Nicotinamide adenine dinucleotide phosphate - reduced in the cytosol. L-Glutamate:NADP+ oxidoreductase (transaminating), encoded by 862962.26.peg.1006.
- 1-Pyrroline-5-carboxylate + 2 Water + Nicotinamide adenine dinucleotide → L-glutamate(1-) + proton + Nicotinamide adenine dinucleotide - reduced in the cytosol. 1-pyrroline-5-carboxylate dehydrogenase (EC 1.2.1.88, 1.5.1.12), encoded by 862962.26.peg.3756.
- L-Glutamate 5-semialdehyde + Water + Nicotinamide adenine dinucleotide → L-glutamate(1-) + 2 proton + Nicotinamide adenine dinucleotide - reduced in the cytosol. 1-pyrroline-5-carboxylate dehydrogenase (EC 1.2.1.88, 1.5.1.12), encoded by 862962.26.peg.3756.

Genes: 862962.26.peg.1040, 862962.26.peg.2407, 862962.26.peg.467, 862962.26.peg.3568, 862962.3.peg.3583, 862962.26.peg.3597, 862962.26.peg.468, 862962.26.peg.1006, 862962.26.peg.525, 862962.26.peg.3756